Gut microbiome atlas model msp_1783: D-Glutamine and D-glutamate metabolism
Organism: Fusobacterium periodonticum (metagenomic species pangenome msp_1783)
4 reactions.
The model file names no subsystems; reactions are grouped by the subsystem or pathway that their identifiers have in BiGG, VMH, KEGG or MetaCyc, so a group may be only a fragment of its pathway.

1. L-Glutamate racemase, EC 5.1.1.3
   L-Glutamate <=> D-Glutamate  (cytosol)

2. UDP-N-acetylmuramoyl-L-alanine:D-glutamate ligase(ADP-forming), EC 6.3.2.9
   ATP + D-Glutamate + UDP-N-acetylmuramoyl-L-alanine => ADP + Phosphate + H+ + UDP-N-acetylmuramoyl-L-alanyl-D-glutamate  (cytosol)

3. D-Glutamine amidohydrolase, EC 3.5.1.2, 3.5.1.35, 3.5.1.38
   H2O + D-Glutamine => NH3 + D-Glutamate  (cytosol)

4. UDP-N-acetylmuramate:L-alanine ligase (ADP-forming), EC 6.3.2.8
   ATP + L-Alanine + UDP-MurNAc => ADP + Phosphate + H+ + UDP-N-acetylmuramoyl-L-alanine  (cytosol)